Cardiolipin Biosynthesis CL(i-14:0/i-16:0/20:0/23:0) (SMP0516916)

Organism: Mus musculus
Category: Metabolite Pathway / Metabolic

Summary:
Cardiolipin (CL) is an important component of the inner mitochondrial membrane where it constitutes about 20% of the total lipid composition. It is essential for the optimal function of numerous enzymes that are involved in mitochondrial energy metabolism (Wikipedia). Cardiolipin biosynthesis occurs mainly in the mitochondria, but there also exists an alternative synthesis route for CDP-diacylglycerol that takes place in the endoplasmic reticulum. This second route may supplement this pathway. All membrane-localized enzymes are coloured dark green in the image. First, dihydroxyacetone phosphate (or glycerone phosphate) from glycolysis is used by the cytosolic enzyme glycerol-3-phosphate dehydrogenase [NAD(+)] to synthesize sn-glycerol 3-phosphate. Second, the mitochondrial outer membrane enzyme glycerol-3-phosphate acyltransferase esterifies an acyl-group to the sn-1 position of sn-glycerol 3-phosphate to form 1-acyl-sn-glycerol 3-phosphate (lysophosphatidic acid or LPA). Third, the enzyme 1-acyl-sn-glycerol-3-phosphate acyltransferase converts LPA into phosphatidic acid (PA or 1,2-diacyl-sn-glycerol 3-phosphate) by esterifying an acyl-group to the sn-2 position of the glycerol backbone. PA is then transferred to the inner mitochondrial membrane to continue cardiolipin synthesis. Fourth, magnesium-dependent phosphatidate cytidylyltransferase catalyzes the conversion of PA into CDP-diacylglycerol. Fifth, CDP-diacylglycerol--glycerol-3-phosphate 3-phosphatidyltransferase synthesizes phosphatidylglycerophosphate (PGP). Sixth, phosphatidylglycerophosphatase and protein-tyrosine phosphatase dephosphorylates PGP to form phosphatidylglycerol (PG). Last, cardiolipin synthase catalyzes the synthesis of cardiolipin by transferring a phosphatidyl group from a second CDP-diacylglycerol to PG. It requires a divalent metal cation cofactor.

References:
PMID 3027100, PMID 3755721, PMID 3015943, PMID 1721057, PMID 16682971, PMID 16141072